Pathway: Two-component system - Escherichia coli DH1
KEGG pathway edh02020
Organism: Escherichia coli DH1 (Prokaryotes > Bacteria > Enterobacteria > Escherichia)
Genes are placed on KEGG's reference pathway by orthology. The organism may not use every step.
Class: Environmental Information Processing > Signal transduction

Interactions and regulation (reference wiring, genes placed by orthology)
Key: -> activation, -| inhibition, => induced expression, =| repressed expression, --- binding, -+- dissociation, ..> indirect effect, -/- lost interaction, ... state change.
Orthophosphate is linked to EcDH1_3209 [phoR] (relation type not given)
EcDH1_3209 [phoR] -> EcDH1_3210 [phoB] (phosphorylation)
EcDH1_3210 [phoB] => EcDH1_3225 [ALP]
Nitrate/Nitrite is linked to EcDH1_2424 [narX] and EcDH1_1201 [narQ] (relation type not given)
EcDH1_2424 [narX] -> EcDH1_2425 [narL] (phosphorylation)
EcDH1_2425 [narL] =| EcDH1_3836 [frdA]; EcDH1_3837 [frdB]; EcDH1_3838 [frdC]; EcDH1_3839 [frdD]
EcDH1_2425 [narL] => EcDH1_2179 [narG]; EcDH1_2420 [narH]/EcDH1_2180 [narH]; EcDH1_2419 [narJ]/EcDH1_2181 [narJ]; EcDH1_2418 [narI]/EcDH1_2182 [narI]; EcDH1_2173 [fdnG]/EcDH1_2174 [fdnG]; EcDH1_2172 [fdnH]; EcDH1_2171 [fdnI]
EcDH1_1201 [narQ] -> EcDH1_1466 [narP]; EcDH1_2425 [narL] (phosphorylation)
EcDH1_1466 [narP] => EcDH1_2173 [fdnG]/EcDH1_2174 [fdnG]; EcDH1_2172 [fdnH]; EcDH1_2171 [fdnI]
Magnesium cation is linked to EcDH1_2518 [phoQ] (relation type not given)
EcDH1_2518 [phoQ] -> EcDH1_2517 [phoP] (phosphorylation)
Polymyxin B is linked to EcDH1_2518 [phoQ] (relation type not given)
Potassium cation is linked to EcDH1_0309 [envZ] (relation type not given)
EcDH1_0309 [envZ] -> EcDH1_0308 [ompR] (phosphorylation)
EcDH1_0308 [ompR] => EcDH1_1443 [ompC]; EcDH1_2714 [ompF]
D-Glucose 6-phosphate is linked to EcDH1_0036 [uhpC] (relation type not given)
EcDH1_0036 [uhpC] -> EcDH1_0035 [uhpB]
EcDH1_0035 [uhpB] -> EcDH1_0034 [uhpA] (phosphorylation)
EcDH1_0034 [uhpA] => EcDH1_0037 [uhpT]
EcDH1_2034 [rstB] -> EcDH1_2035 [rstA] (phosphorylation)
EcDH1_4073 [cpxA] -> EcDH1_4072 [cpxR] (phosphorylation)
EcDH1_4072 [cpxR] => EcDH1_3441 [degP]; EcDH1_0605 [mzrA]
EcDH1_0605 [mzrA] -> EcDH1_0309 [envZ]
EcDH1_3598 [creC] -> EcDH1_3599 [creB] (phosphorylation)
D-Glucose is linked to the complex of EcDH1_1440 [rcsC] + EcDH1_3406 [rcsF] (relation type not given)
the complex of EcDH1_1440 [rcsC] + EcDH1_3406 [rcsF] -> EcDH1_1442 [rcsD] (phosphorylation)
EcDH1_1442 [rcsD] -> the complex of EcDH1_1697 [rcsA] + EcDH1_1441 [rcsB] (phosphorylation)
EcDH1_1730 [sdiA] -> EcDH1_1732 [uvrY]
EcDH1_0993 [csrA] => EcDH1_0902 [barA]
EcDH1_0902 [barA] -> EcDH1_1732 [uvrY] (phosphorylation)
Fe3+ is linked to EcDH1_3880 [basS] (relation type not given)
EcDH1_3880 [basS] -> EcDH1_3879 [basR] (phosphorylation)
EcDH1_3879 [basR] => EcDH1_1405 [arnB]
Copper is linked to EcDH1_3059 [cusS] (relation type not given)
EcDH1_3059 [cusS] -> EcDH1_3058 [cusR] (phosphorylation)
EcDH1_3058 [cusR] => EcDH1_3057 [cusC]; EcDH1_3056 [cusF]; EcDH1_3055 [cusB]; EcDH1_3054 [cusA]
EcDH1_1578 [baeS] -> EcDH1_1577 [baeR] (phosphorylation)
EcDH1_1577 [baeR] => EcDH1_1579 [mdtD]; EcDH1_1200 [acrD]
EcDH1_1577 [baeR] =| EcDH1_1582 [mdtA]; EcDH1_1581 [mdtB]; EcDH1_1580 [mdtC]
EcDH1_1287 [evgS] -> EcDH1_1288 [evgA] (phosphorylation)
EcDH1_1288 [evgA] =| EcDH1_1289 [emrK]; EcDH1_1290 [emrY]
EcDH1_1288 [evgA] => EcDH1_2146 [safA]
EcDH1_2146 [safA] -> EcDH1_2518 [phoQ]
EcDH1_3078 [fimZ] => EcDH1_3840 [ampC]
Trimethylamine N-oxide is linked to EcDH1_2649 [torS] (relation type not given)
EcDH1_2649 [torS] -> EcDH1_2647 [torR] (phosphorylation)
EcDH1_2647 [torR] => EcDH1_2646 [torC]; EcDH1_2645 [torA]; EcDH1_2644 [torD]
L-Noradrenaline/L-Adrenaline -> EcDH1_0674 [qseC]
EcDH1_0674 [qseC] -> EcDH1_0675 [qseB] (phosphorylation)
EcDH1_0675 [qseB] => EcDH1_1723 [fliC]; EcDH1_1724 [fliA]; EcDH1_1750 [motA]; EcDH1_1748 [flhD]; EcDH1_1749 [flhC]
Potassium cation -> EcDH1_2941 [kdpD]
EcDH1_2941 [kdpD] -> EcDH1_2942 [kdpE] (phosphorylation)
EcDH1_2942 [kdpE] => EcDH1_2938 [kdpA]; EcDH1_2939 [kdpB]; EcDH1_2940 [kdpC]
Ubiquinone/Menaquinone/2-Demethylmenaquinone -| EcDH1_0497 [arcB]
EcDH1_0497 [arcB] -> EcDH1_3596 [arcA] (phosphorylation)
EcDH1_3436 [glnD] -> EcDH1_1115 [glnB]
EcDH1_1115 [glnB] -> EcDH1_4117 [glnL]
EcDH1_4117 [glnL] -> EcDH1_4118 [glnG] (phosphorylation)
EcDH1_4118 [glnG] => EcDH1_4116 [glnA]
Acetoacetate is linked to EcDH1_1439 [atoS] (relation type not given)
EcDH1_1439 [atoS] -> EcDH1_1438 [atoC] (phosphorylation)
EcDH1_1438 [atoC] => EcDH1_1437 [atoD]; EcDH1_1436 [atoA]; EcDH1_1435 [atoE]; EcDH1_0846 [ACAT]/EcDH1_1434 [ACAT]
Zinc cation/Lead is linked to EcDH1_3990 [zraS] (relation type not given)
EcDH1_3990 [zraS] -> EcDH1_3989 [zraR] (phosphorylation)
EcDH1_3989 [zraR] => EcDH1_3992 [zraP]
Nitrogen is linked to EcDH1_4117 [glnL] (relation type not given)
L-Noradrenaline/L-Adrenaline is linked to EcDH1_0674 [qseC] (relation type not given)
EcDH1_0674 [qseC] -> EcDH1_1112 [glrK] (indirect effect)
EcDH1_1112 [glrK] -> the complex of EcDH1_1114 [glrR] + EcDH1_0505 [rpoN] (phosphorylation)
the complex of EcDH1_1752 [cheA] + EcDH1_0629 [aer] group (EcDH1_0629 [aer], EcDH1_3642 [tsr], EcDH1_1754 [tar], EcDH1_2225 [trg], EcDH1_1755 [tap]) + EcDH1_1753 [cheW] -> EcDH1_1758 [cheY]; EcDH1_1757 [cheB] (phosphorylation)
EcDH1_1757 [cheB] -| EcDH1_0629 [aer] group (demethylation)
EcDH1_1756 [cheR] -> EcDH1_0629 [aer] group (methylation)
Citrate is linked to EcDH1_3006 [dpiB] (relation type not given)
EcDH1_3006 [dpiB] -> EcDH1_3005 [dpiA] (phosphorylation)
EcDH1_3005 [dpiA] =| EcDH1_3065 [appY]
EcDH1_3005 [dpiA] => EcDH1_3007 [citC]; EcDH1_3008 [citD]; EcDH1_3009 [citE]; EcDH1_3010 [citF]; EcDH1_3011 [citX]; EcDH1_3012 [citG]; EcDH1_3013 [citT]
Fumarate is linked to EcDH1_3867 [dcuS] (relation type not given)
EcDH1_3867 [dcuS] -> EcDH1_3868 [dcuR] (phosphorylation)
EcDH1_3868 [dcuR] => EcDH1_3869 [dcuB]
EcDH1_2575 [flgM] -| EcDH1_1724 [fliA]

Genes
EcDH1_3209: PAS/PAC sensor signal transduction histidine kinase [K07636; EC 2.7.13.3]
EcDH1_3210: two component transcriptional regulator PhoB, winged helix family [K07657]
EcDH1_3225: Alkaline phosphatase [K01077; EC 3.1.3.1]
EcDH1_4239: phosphate ABC transporter, periplasmic phosphate-binding protein [K02040]
EcDH1_2518: histidine kinase [K07637; EC 2.7.13.3]
EcDH1_2517: two component transcriptional regulator, winged helix family [K07660]
EcDH1_0309: histidine kinase [K07638; EC 2.7.13.3]
EcDH1_0308: two component transcriptional regulator, winged helix family [K07659]
EcDH1_1443: porin Gram-negative type [K09475]
EcDH1_2714: porin Gram-negative type [K09476]
EcDH1_4073: histidine kinase [K07640; EC 2.7.13.3]
EcDH1_4072: two component transcriptional regulator, winged helix family [K07662]
EcDH1_0605: conserved hypothetical protein [K25864]
EcDH1_2034: histidine kinase [K07639; EC 2.7.13.3]
EcDH1_2035: two component transcriptional regulator, winged helix family [K07661]
EcDH1_3441: protease Do [K04771; EC 3.4.21.107]
EcDH1_3598: histidine kinase [K07641; EC 2.7.13.3]
EcDH1_3599: two component transcriptional regulator, winged helix family [K07663]
EcDH1_1578: histidine kinase [K07642; EC 2.7.13.3]
EcDH1_1577: two component transcriptional regulator, winged helix family [K07664]
EcDH1_1582: efflux transporter, RND family, MFP subunit [K07799]
EcDH1_1581: acriflavin resistance protein [K07788]
EcDH1_1580: acriflavin resistance protein [K07789]
EcDH1_1579: major facilitator superfamily MFS_1 [K18326]
EcDH1_1200: transporter, hydrophobe/amphiphile efflux-1 (HAE1) family [K18324]
EcDH1_3880: histidine kinase [K07643; EC 2.7.13.3]
EcDH1_3879: two component transcriptional regulator, winged helix family [K07771]
EcDH1_1405: DegT/DnrJ/EryC1/StrS aminotransferase [K07806; EC 2.6.1.87]
EcDH1_3059: heavy metal sensor signal transduction histidine kinase [K07644; EC 2.7.13.3]
EcDH1_3058: two component heavy metal response transcriptional regulator, winged helix family [K07665]
EcDH1_3057: RND efflux system, outer membrane lipoprotein, NodT family [K07796]
EcDH1_3056: periplasmic copper-binding protein [K07810]
EcDH1_3055: efflux transporter, RND family, MFP subunit [K07798]
EcDH1_3054: heavy metal efflux pump, CzcA family [K07787]
EcDH1_0674: histidine kinase [K07645; EC 2.7.13.3]
EcDH1_0675: two component transcriptional regulator, winged helix family [K07666]
EcDH1_1748: flagellar transcriptional activator [K02403]
EcDH1_1749: flagellar transcriptional activator FlhC [K02402]
EcDH1_1723: flagellin domain protein [K02406]
EcDH1_1724: RNA polymerase, sigma 28 subunit, FliA/WhiG [K02405]
EcDH1_1750: flagellar motor protein MotA [K02556]
EcDH1_2941: osmosensitive K+ channel signal transduction histidine kinase [K07646; EC 2.7.13.3]
EcDH1_2942: two component transcriptional regulator, winged helix family [K07667]
EcDH1_2938: potassium-transporting ATPase, A subunit [K01546]
EcDH1_2939: K+-transporting ATPase, B subunit [K01547; EC 7.2.2.6]
EcDH1_2940: potassium-transporting ATPase, C subunit [K01548]
EcDH1_2649: Hpt sensor hybrid histidine kinase [K07647; EC 2.7.13.3]
EcDH1_2647: two component transcriptional regulator, winged helix family [K07772]
EcDH1_2646: trimethylamine-N-oxide reductase c-type cytochrome TorC [K03532]
EcDH1_2645: molybdopterin guanine dinucleotide-containing S/N-oxide reductase [K07811; EC 1.7.2.3]
EcDH1_2644: cytoplasmic chaperone TorD family protein [K03533]
EcDH1_0497: multi-sensor hybrid histidine kinase [K07648; EC 2.7.13.3]
EcDH1_3596: two component transcriptional regulator, winged helix family [K07773]
EcDH1_0001: chromosomal replication initiator protein DnaA [K02313]
EcDH1_2159: peptidase M15D vanX D-ala-D-ala dipeptidase [K08641; EC 3.4.13.22]
EcDH1_3043: TonB-dependent siderophore receptor [K19611]
EcDH1_3006: signal transduction histidine kinase regulating citrate/malate metabolism [K07700; EC 2.7.13.3]
EcDH1_3005: response regulator receiver and unknown domain protein [K07702]
EcDH1_3007: citrate lyase ligase [K01910; EC 6.2.1.22]
EcDH1_3008: citrate lyase acyl carrier protein [K01646]
EcDH1_3009: citrate lyase, beta subunit [K01644; EC 4.1.3.34]
EcDH1_3010: citrate lyase, alpha subunit [K01643; EC 2.8.3.10]
EcDH1_3011: holo-ACP synthase CitX [K05964; EC 2.7.7.61]
EcDH1_3012: triphosphoribosyl-dephospho-CoA synthase CitG [K05966; EC 2.4.2.52]
EcDH1_3013: anion transporter [K09477]
EcDH1_3065: transcriptional regulator, AraC family [K07780]
EcDH1_3867: signal transduction histidine kinase regulating citrate/malate metabolism [K07701; EC 2.7.13.3]
EcDH1_3868: response regulator receiver and unknown domain protein [K07703]
EcDH1_3869: anaerobic c4-dicarboxylate antiporter, Dcu family [K07792]
EcDH1_2168: Malate dehydrogenase (oxaloacetate-decarboxylating) [K00027; EC 1.1.1.38]
EcDH1_2424: histidine kinase [K07673; EC 2.7.13.3]
EcDH1_2425: two component transcriptional regulator, LuxR family [K07684]
EcDH1_1201: histidine kinase [K07674; EC 2.7.13.3]
EcDH1_1466: two component transcriptional regulator, LuxR family [K07685]
EcDH1_2179: nitrate reductase, alpha subunit [K00370; EC 1.7.5.1, 1.7.99.-]
EcDH1_2420: nitrate reductase, beta subunit [K00371; EC 1.7.5.1, 1.7.99.-]
EcDH1_2180: nitrate reductase, beta subunit [K00371; EC 1.7.5.1, 1.7.99.-]
EcDH1_2418: respiratory nitrate reductase, gamma subunit [K00374; EC 1.7.5.1, 1.7.99.-]
EcDH1_2182: respiratory nitrate reductase, gamma subunit [K00374; EC 1.7.5.1, 1.7.99.-]
EcDH1_2419: nitrate reductase molybdenum cofactor assembly chaperone [K00373]
EcDH1_2181: nitrate reductase molybdenum cofactor assembly chaperone [K00373]
EcDH1_2173: formate dehydrogenase, alpha subunit [K08348; EC 1.17.5.3]
EcDH1_2174: molybdopterin oxidoreductase Fe4S4 region [K08348; EC 1.17.5.3]
EcDH1_2172: formate dehydrogenase, beta subunit [K08349]
EcDH1_2171: formate dehydrogenase, gamma subunit [K08350]
EcDH1_3836: fumarate reductase, flavoprotein subunit [K00244; EC 1.3.5.1]
EcDH1_3837: succinate dehydrogenase and fumarate reductase iron-sulfur protein [K00245; EC 1.3.5.1]
EcDH1_3838: fumarate reductase subunit C [K00246]
EcDH1_3839: fumarate reductase D subunit [K00247]
EcDH1_0036: phosphoglycerate transporter [K07783]
EcDH1_0035: histidine kinase [K07675; EC 2.7.13.3]
EcDH1_0034: two component transcriptional regulator, LuxR family [K07686]
EcDH1_0037: phosphoglycerate transporter [K07784]
EcDH1_3406: outer membrane lipoprotein [K06080]
EcDH1_1440: histidine kinase [K07677; EC 2.7.13.3]
EcDH1_1442: Hpt sensor signal transduction histidine kinase [K07676; EC 2.7.13.3]
EcDH1_1697: transcriptional regulator, LuxR family [K07781]
EcDH1_1441: two component transcriptional regulator, LuxR family [K07687]
EcDH1_0902: Hpt sensor hybrid histidine kinase [K07678; EC 2.7.13.3]
EcDH1_1732: two component transcriptional regulator, LuxR family [K07689]
EcDH1_1730: transcriptional regulator, LuxR family [K07782]
EcDH1_0993: carbon storage regulator, CsrA [K03563]
EcDH1_1287: Hpt sensor hybrid histidine kinase [K07679; EC 2.7.13.3]
EcDH1_1288: two component transcriptional regulator, LuxR family [K07690]
EcDH1_1289: efflux pump membrane protein [K07797]
EcDH1_1290: drug resistance transporter, EmrB/QacA subfamily [K07786]
EcDH1_2146: conserved hypothetical protein [K23236]
EcDH1_3078: two component transcriptional regulator, LuxR family [K07688]
EcDH1_3840: Beta-lactamase [K01467; EC 3.5.2.6]
EcDH1_3681: Pili assembly chaperone, N-terminal [K07346]
EcDH1_2704: Pili assembly chaperone, N-terminal [K07346]
EcDH1_3463: fimbrial biogenesis outer membrane usher protein [K07347]
EcDH1_1548: fimbrial biogenesis outer membrane usher protein [K07347]
EcDH1_2703: fimbrial biogenesis outer membrane usher protein [K07347]
EcDH1_3680: fimbrial biogenesis outer membrane usher protein [K07347]
EcDH1_0561: fimbrial biogenesis outer membrane usher protein [K07347]
EcDH1_3436: UTP-GlnB uridylyltransferase, GlnD [K00990; EC 2.7.7.59]
EcDH1_1115: nitrogen regulatory protein P-II [K04751]
EcDH1_4117: signal transduction histidine kinase, nitrogen specific, NtrB [K07708; EC 2.7.13.3]
EcDH1_4118: nitrogen metabolism transcriptional regulator, NtrC, Fis Family [K07712]
EcDH1_4116: glutamine synthetase, type I [K01915; EC 6.3.1.2]
EcDH1_3990: histidine kinase [K07709; EC 2.7.13.3]
EcDH1_3989: two component, sigma54 specific, transcriptional regulator, Fis family [K07713]
EcDH1_3992: zinc resistance-associated protein [K07803]
EcDH1_1439: signal transduction histidine kinase, nitrogen specific, NtrB [K07710; EC 2.7.13.3]
EcDH1_1438: two component, sigma54 specific, transcriptional regulator, Fis family [K07714]
EcDH1_1437: 3-oxoacid CoA-transferase, A subunit [K01034; EC 2.8.3.8, 2.8.3.9]
EcDH1_1436: 3-oxoacid CoA-transferase, B subunit [K01035; EC 2.8.3.8, 2.8.3.9]
EcDH1_1435: short chain fatty acid transporter [K02106]
EcDH1_0846: acetyl-CoA acetyltransferase [K00626; EC 2.3.1.9]
EcDH1_1434: acetyl-CoA acetyltransferase [K00626; EC 2.3.1.9]
EcDH1_0185: sodium:dicarboxylate symporter [K11103]
EcDH1_0505: RNA polymerase, sigma 54 subunit, RpoN [K03092]
EcDH1_1112: histidine kinase [K07711; EC 2.7.13.3]
EcDH1_1114: putative two component, sigma54 specific, transcriptional regulator, Fis family [K07715]
EcDH1_2672: hydrogenase (NiFe) small subunit HydA [K06282; EC 1.12.99.6]
EcDH1_0699: hydrogenase (NiFe) small subunit HydA [K06282; EC 1.12.99.6]
EcDH1_2671: nickel-dependent hydrogenase large subunit [K06281; EC 1.12.99.6]
EcDH1_0702: nickel-dependent hydrogenase large subunit [K06281; EC 1.12.99.6]
EcDH1_2670: Ni/Fe-hydrogenase, b-type cytochrome subunit [K03620]
EcDH1_1756: MCP methyltransferase, CheR-type [K00575; EC 2.1.1.80]
EcDH1_3642: methyl-accepting chemotaxis sensory transducer [K05874]
EcDH1_1754: methyl-accepting chemotaxis sensory transducer [K05875]
EcDH1_2225: methyl-accepting chemotaxis sensory transducer [K05876]
EcDH1_1755: methyl-accepting chemotaxis sensory transducer [K05877]
EcDH1_0629: methyl-accepting chemotaxis sensory transducer with Pas/Pac sensor [K03776]
EcDH1_1753: CheW protein [K03408]
EcDH1_1752: CheA signal transduction histidine kinase [K03407; EC 2.7.13.3]
EcDH1_1758: response regulator receiver protein [K03413]
EcDH1_1757: response regulator receiver modulated CheB methylesterase [K03412; EC 3.1.1.61, 3.5.1.44]
EcDH1_2974: ABC transporter related protein [K10004; EC 7.4.2.1]
EcDH1_2973: polar amino acid ABC transporter, inner membrane subunit [K10002]
EcDH1_2972: polar amino acid ABC transporter, inner membrane subunit [K10003]
EcDH1_2971: extracellular solute-binding protein family 3 [K10001]
EcDH1_0355: transcriptional regulator, Crp/Fnr family [K10914]
EcDH1_2122: Glutaminase [K01425; EC 3.5.1.2]
EcDH1_3125: Glutaminase [K01425; EC 3.5.1.2]
EcDH1_2903: cytochrome bd ubiquinol oxidase subunit I [K00425; EC 7.1.1.7]
EcDH1_2666: cytochrome bd ubiquinol oxidase subunit I [K00425; EC 7.1.1.7]
EcDH1_2902: cytochrome d ubiquinol oxidase, subunit II [K00426; EC 7.1.1.7]
EcDH1_2665: cytochrome d ubiquinol oxidase, subunit II [K00426; EC 7.1.1.7]
EcDH1_2901: cyd operon protein YbgT [K00424; EC 7.1.1.7]
EcDH1_2664: membrane bound YbgT family protein [K22501; EC 7.1.1.7]
EcDH1_0665: type I secretion outer membrane protein, TolC family [K12340]
EcDH1_2660: polysaccharide export protein [K01991]
EcDH1_1595: polysaccharide export protein [K01991]
EcDH1_1596: protein tyrosine phosphatase [K25307; EC 3.1.3.48]
EcDH1_2661: protein tyrosine phosphatase [K25307; EC 3.1.3.48]
EcDH1_1597: capsular exopolysaccharide family [K16692; EC 2.7.10.3]
EcDH1_2662: capsular exopolysaccharide family [K16692; EC 2.7.10.3]
EcDH1_4190: UDP-N-acetylglucosamine 2-epimerase [K01791; EC 5.1.3.14]
EcDH1_4189: nucleotide sugar dehydrogenase [K02472; EC 1.1.1.336]
EcDH1_2870: Pectinesterase [K01051; EC 3.1.1.11]
EcDH1_3707: RNA polymerase, sigma-24 subunit, ECF subfamily [K23514]
EcDH1_3708: anti-FecI sigma factor, FecR [K07165]
EcDH1_2575: anti-sigma-28 factor, FlgM [K02398]
